EMBL GEMs Lactobacillus saerimneri DSM 16049: Sulfur metabolism
Organism: Lactobacillus saerimneri DSM 16049
3 reactions.
The model file names no subsystems; reactions are grouped by the subsystem or pathway that their identifiers have in BiGG, VMH, KEGG or MetaCyc, so a group may be only a fragment of its pathway.

1. Adenosine 5'-phosphosulfate reductase;, EC 1.8.4.10
   Adenosine 5'-phosphosulfate + Reduced thioredoxin => AMP + 2 H+ + Sulfite + Oxidized thioredoxin  (cytosol)

2. Thiosulfate Reductase, EC 2.8.1.3
   2 Reduced glutathione + Thiosulfate <=> Oxidized glutathione + Hydrogen sulfide + Sulfite  (cytosol)

3. PAPSSH, EC 3.6.2.2
   H2O + 3'-Phosphoadenylyl sulfate => 2 H+ + Adenosine 3',5'-bisphosphate + Sulfate  (cytosol)